AGORA2 Bacillus cereus BAG2O 1: Miscellaneous
Organism: Bacillus cereus BAG2O 1
18 reactions and 46 genes.

1. alpha-amino acid:NADP+ oxidoreductase (deaminating)
   alpha-Amino acid + Water + Nicotinamide adenine dinucleotide phosphate <=> 2-Oxocarboxylate + Nicotinamide adenine dinucleotide phosphate - reduced + Ammonium  (cytosol)
   Genes: WP_000171355.1 or ICO_RS19960

2. L-amino-aicd:NAD+ oxidoreductase (deaminating)
   Water + L-2-Amino acid + Nicotinamide adenine dinucleotide <=> 2-Oxocarboxylate + Nicotinamide adenine dinucleotide - reduced + Ammonium  (cytosol)
   Genes: WP_000171355.1 or ICO_RS19960

3. 2-Oxo-acid carboxy-lyase
   2-Oxocarboxylate + proton <=> Aldehyde + Carbon dioxide  (cytosol)
   Genes: ICO_RS11385

4. primary_alcohol:NAD+ oxidoreductase
   Primary alcohol + Nicotinamide adenine dinucleotide <=> Aldehyde + proton + Nicotinamide adenine dinucleotide - reduced  (cytosol)
   Genes: ICO_RS20980 or ICO_RS29940 or WP_016082760.1 or ICO_RS10455 or ICO_RS12490 or WP_016081417.1

5. D-Amino acid:pyruvate aminotransferase
   D-Amino acid + proton + Pyruvate <=> 2-Oxocarboxylate + D-alanine  (cytosol)
   Genes: WP_016079704.1 or WP_016081777.1

6. ADP:alpha-D-aldose-1-phosphate adenylyltransferase
   ADP + beta-L-Aldose 1-phosphate <=> ADP-aldose + hydrogenphosphate  (cytosol)
   Genes: WP_016082321.1

7. Amide hydrolase
   Amide + Water <=> R total + Ammonium  (cytosol)
   Genes: (ICO_RS10595 or ICO_RS01890) or (ICO_RS11145 or ICO_RS28875 or WP_016082862.1 or WP_016082618.1 or WP_016081667.1 or ICO_RS04415) or (ICO_RS14405 or ICO_RS12990 or WP_016081332.1 or WP_016080938.1 or WP_016081104.1 or ICO_RS15355)

8. cyclic 2,3-diphosphoglycerate synthase
   2,3-bisphosphonato-D-glycerate(5-) + ATP + proton <=> ADP + Cyclic 2,3-bisphospho-D-glycerate + hydrogenphosphate  (cytosol)
   Genes: ICO_RS00055 or WP_016084030.1

9. D-Glyceraldehyde 3-phosphate phosphatase
   L-arginine + Glyceraldehyde 3-phosphate <=> proton + L-N2-(2-Carboxyethyl)arginine + hydrogenphosphate  (cytosol)
   Genes: ICO_RS25665 or ICO_RS25420 or WP_000411275.1 or WP_016079641.1

10. Carboxylic Acid Dissociation, EC 4.2.1.1
   Carbon dioxide + Water <=> proton + Bicarbonate  (cytosol)
   Genes: ICO_RS27750 or ICO_RS23065 or WP_000838173.1

11. Peptidylproline Cis-Trans-Isomerase, EC 5.2.1.8
   Peptidylproline-(Omega=0) <=> Peptidylproline-(Omega=180)  (cytosol)
   Genes: WP_016083319.1

12. alcohol:NAD+ oxidoreductase
   2-Hydroxymethylnaphthalene + Nicotinamide adenine dinucleotide <=> 2-Naphthaldehyde + proton + Nicotinamide adenine dinucleotide - reduced  (cytosol)
   Genes: WP_016082760.1 or ICO_RS12490 or WP_016081417.1 or ICO_RS10455 or ICO_RS20980 or ICO_RS29940

13. alcohol:NAD+ oxidoreductase
   1-Hydroxymethylnaphthalene + Nicotinamide adenine dinucleotide <=> 1-Naphthaldehyde + proton + Nicotinamide adenine dinucleotide - reduced  (cytosol)
   Genes: ICO_RS20980 or ICO_RS29940 or WP_016082760.1 or ICO_RS12490 or WP_016081417.1 or ICO_RS10455

14. [Acetyl-CoA carboxylase] phosphate phosphohydrolase
   [Acetyl-CoA carboxylase] phosphate + Water <=> [Acetyl-CoA carboxylase] + proton + hydrogenphosphate  (cytosol)
   Genes: WP_043315317.1 or WP_016079650.1

15. Peroxidase (Multiple Substrates), EC 1.11.1.21, 1.11.1.6, 1.11.1.7
   Hydrogen peroxide + methanol => formaldehyde + 2 Water  (cytosol)
   Genes: WP_016081126.1 or ICO_RS22960 or ICO_RS14285 or ICO_RS05165 or WP_016082491.1

16. Secondary_alcohol:NAD+ oxidoreductase
   Secondary alcohol + Nicotinamide adenine dinucleotide <=> proton + Ketone + Nicotinamide adenine dinucleotide - reduced  (cytosol)
   Genes: ICO_RS20980 or ICO_RS29940 or WP_016082760.1 or ICO_RS12490 or WP_016081417.1 or ICO_RS10455

17. CTP:D-Tagatose 6-Phosphate 1-Phosphotransferase
   D-tagatofuranose 6-phosphate(2-) + CTP <=> D-tagatofuranose 1,6-bisphosphate(4-) + CDP + proton  (cytosol)
   Genes: WP_016079531.1 or ICO_RS26540 or ICO_RS26545

18. ITP:D-Tagatose 6-Phosphate 1-Phosphotransferase
   D-tagatofuranose 6-phosphate(2-) + ITP(3-) <=> D-tagatofuranose 1,6-bisphosphate(4-) + proton + IDP(3-)  (cytosol)
   Genes: WP_016079531.1 or ICO_RS26545 or ICO_RS26540

Genes: WP_000171355.1, ICO_RS19960, WP_016082321.1, ICO_RS10595, ICO_RS01890, ICO_RS11145, ICO_RS28875, WP_016082862.1, WP_016082618.1, WP_016081667.1, ICO_RS04415, ICO_RS14405, ICO_RS12990, WP_016081332.1, WP_016080938.1, WP_016081104.1, ICO_RS15355, ICO_RS00055, WP_016084030.1, ICO_RS25665, ICO_RS25420, WP_000411275.1, WP_016079641.1, ICO_RS27750, ICO_RS23065, WP_000838173.1, WP_016083319.1, ICO_RS11385, WP_016082760.1, ICO_RS12490, WP_016081417.1, ICO_RS10455, ICO_RS20980, ICO_RS29940, WP_043315317.1, WP_016079650.1, WP_016081126.1, ICO_RS22960, ICO_RS14285, ICO_RS05165, WP_016082491.1, WP_016079704.1, WP_016081777.1, WP_016079531.1, ICO_RS26540, ICO_RS26545